AGORA2 Salmonella enterica subsp enterica serovar Typhimurium str STm10: Vitamin A metabolism
Organism: Salmonella enterica subsp enterica serovar Typhimurium str STm10
4 reactions and 9 genes.

- NAD+ + All-trans-Retinol <-> H+ + NADH + All-trans-Retinal in the cytosol. Retinol Dehydrogenase (All-Trans) (EC 1.1.1.1, 1.1.1.105), encoded by B578_RS33475 or WP_001058724.1 or WP_000864924.1 or B578_RS45315 or B578_RS46195 or WP_000152563.1.
- All-trans-Retinol <-> 11-cis-retinol in the cytosol. Retinol Isomerase (11-Cis) (EC 5.2.1.7), encoded by WP_001216339.1.
- Palmitoyl-CoA (n-C16:0CoA) + 11-cis-retinol <-> 11-Cis-Retinyl-Palmitate + CoA in the cytosol. Long-Chain-Alcohol O-Fatty-Acyltransferase (EC 2.3.1.75, 2.3.1.76, 2.3.1.135), encoded by B578_RS50225 or WP_000086692.1.
- Acyl coenzyme A + All-trans-Retinol <-> Retinyl Ester + CoA + H+ in the cytosol. Acyl-CoA:retinol O-acyltransferase, encoded by WP_000086692.1 or B578_RS50225.

Genes: B578_RS50225, WP_000086692.1, B578_RS33475, WP_001058724.1, WP_000864924.1, B578_RS45315, B578_RS46195, WP_000152563.1, WP_001216339.1